Path2Models BMID000000141726: Bisphenol degradation
Organism: Bacteroides thetaiotaomicron (strain ATCC 29148 / DSM 2079 / NCTC 10582 / E50 / VPI-5482)
1 reaction and 3 genes.
The model assigns no subsystems; reactions are grouped by the KEGG pathway of their KEGG reaction, so a group may be only a fragment of its pathway. Arrows are two-way because the pipeline did not curate directions.

reaction | equation | compartment | EC | gene rule | PMID
MNXR16972_i: R06891 | H(+) + NADH(2-) + 4'-hydroxyacetophenone <-> 4-(1-hydroxyethyl)phenol + NAD(+) | intracellular | 1.1.1.- | BT_0602 or BT_3617 or BT_4512 | -

Genes: BT_0602, BT_3617, BT_4512